Iron uptake and metabolism in an organism or community that the file does not name
Subsystem of SRR9205885.asm1 (Gibbons-Lab/2021_microbiome_course_data), a genome-scale metabolic model of an organism or community that the file does not name. It holds 8 reactions and 3 genes.
The model file names no subsystems; reactions are grouped by the subsystem or pathway that their identifiers have in BiGG, VMH, KEGG or MetaCyc, so a group may be only a fragment of its pathway.

1. Carboxymycobactin secretion  to periplasm (CMCBTFtpp)
   Carboxymycobactin T (R=8 carbon, final carbon is carboxyl group) [cytosol] + H+ [periplasm] => Carboxymycobactin T (R=8 carbon, final carbon is carboxyl group) [periplasm] + H+ [cytosol]

2. Carboxymycobactin secretion  to extracellular (CMCBTFtex)
   Carboxymycobactin T (R=8 carbon, final carbon is carboxyl group) [periplasm] + H+ [periplasm] => Carboxymycobactin T (R=8 carbon, final carbon is carboxyl group) [extracellular space] + H+ [cytosol]

3. Iron transport from ferric dicitrate via ABC system  periplasm (FE3DCIT2abcpp)
   ATP [cytosol] + Fe(III)dicitrate [periplasm] + H2O [cytosol] => ADP [cytosol] + Fe(III)dicitrate [cytosol] + H+ [cytosol] + Phosphate [cytosol]
   Genes: k141_70_1 and k141_73_14

4. Ferric dicitrate chelation (FE3DCITCH)
   2 Citrate + Iron (Fe3+) <=> Fe(III)dicitrate  (cytosol)
   Genes: none (spontaneous)

5. Ferrypioverdine  Pputida specific  Ton dependent transport (FE3PYOVD2tonex)
   Ferrypyoverdine P putida KT2440 specific [extracellular space] + H+ [periplasm] => Ferrypyoverdine P putida KT2440 specific [periplasm] + H+ [cytosol]

6. Ferrypyoverdine  dissociation reduction  Pputida specific (FE3PYOVDDR2)
   2 Ferrypyoverdine P putida KT2440 specific + Reduced pyrroloquinoline-quinone <=> 2 Fe2+ + 2 H+ + Pyrroloquinoline-quinone + 2 Pyoverdine P putida specific  (periplasm)

7. Pyoverdine export system (PYOVD2tex)
   ATP [cytosol] + H2O [cytosol] + Pyoverdine P putida specific [periplasm] => ADP [cytosol] + H+ [cytosol] + Phosphate [cytosol] + Pyoverdine P putida specific [extracellular space]
   Genes: k141_76_340

8. Ferripyoverdine complex formation  P putida KT2440 specific (FE3PYOVDL2)
   Iron (Fe3+) + Pyoverdine P putida specific <=> Ferrypyoverdine P putida KT2440 specific  (extracellular space)
   Genes: none (spontaneous)

Genes: k141_70_1, k141_73_14, k141_76_340